One subsystem of iCY1106 (ModelSEED/ModelSEEDDatabase), a genome-scale metabolic model of an organism or community that the file does not name: 19 reactions and 17 genes.

1. enoyl-CoA hydratase, EC 4.2.1.17
   2 H+ + H2O + trans-2-Enoyl-OPC4-CoA -> 3-Oxo-OPC4-CoA  (cytoplasm)
   Genes: MA-139-12

2. acetyl-CoA acyltransferase, EC 2.3.1.16
   CoA + 3-Oxo-OPC4-CoA -> acyl-coa + OPC4-CoA  (cytoplasm)
   Genes: (MA-072-257) or (MA-189-293)

3. enoyl-CoA hydratase, EC 4.2.1.17
   2 H+ + H2O + trans-2-Enoyl-OPC6-CoA -> 3-Oxo-OPC6-CoA  (cytoplasm)
   Genes: MA-139-12

4. acetyl-CoA acyltransferase, EC 2.3.1.16
   CoA + 3-Oxo-OPC6-CoA -> acyl-coa + OPC4-CoA  (cytoplasm)
   Genes: (MA-072-257) or (MA-189-293)

5. cytosolic phospholipase A2, EC 3.1.1.4
   H2O + phosphatidylcholine -> 4 H+ + 1-acylglycerophosphocholine + alpha-Linolenate  (cytoplasm)
   Genes: (MA-073-506) or (MA-101-497) or (MA-067-163) or (MA-101-668)

6. acyl-CoA oxidase, EC 1.3.3.6
   FAD + OPC8-CoA -> FADH2 + trans-2-Enoyl-OPC8-CoA  (mitochondrion)
   Genes: (MA-067-75) or (MA-101-86) or (MA-101-142) or (MA-112-17) or (MA-112-171) or (MA-120-1) or (MA-153-685) or (MA-173-111)

7. enoyl-CoA hydratase, EC 4.2.1.17
   2 H+ + H2O + trans-2-Enoyl-OPC8-CoA -> 3-Oxo-OPC8-CoA  (mitochondrion)
   Genes: (MA-139-12) or (MA-326-201)

8. acetyl-CoA acyltransferase, EC 2.3.1.16
   CoA + 3-Oxo-OPC8-CoA -> OPC6-CoA + acyl-coa  (mitochondrion)
   Genes: (MA-153-571) or (MA-189-293)

9. acyl-CoA oxidase, EC 1.3.3.6
   FAD + OPC6-CoA <-> FADH2 + trans-2-Enoyl-OPC6-CoA  (mitochondrion)
   Genes: (MA-067-75) or (MA-101-86) or (MA-101-142) or (MA-112-17) or (MA-112-171) or (MA-120-1) or (MA-153-685) or (MA-173-111)

10. enoyl-CoA hydratase, EC 4.2.1.17
   2 H+ + H2O + trans-2-Enoyl-OPC6-CoA -> 3-Oxo-OPC6-CoA  (mitochondrion)
   Genes: (MA-139-12) or (MA-326-201)

11. acetyl-CoA acyltransferase, EC 2.3.1.16
   CoA + 3-Oxo-OPC6-CoA -> acyl-coa + OPC4-CoA  (mitochondrion)
   Genes: (MA-153-571) or (MA-189-293)

12. acyl-CoA oxidase, EC 1.3.3.6
   FAD + OPC4-CoA <-> FADH2 + trans-2-Enoyl-OPC4-CoA  (mitochondrion)
   Genes: (MA-067-75) or (MA-101-86) or (MA-101-142) or (MA-112-17) or (MA-112-171) or (MA-120-1) or (MA-153-685) or (MA-173-111)

13. enoyl-CoA hydratase, EC 4.2.1.17
   2 H+ + H2O + trans-2-Enoyl-OPC4-CoA -> 3-Oxo-OPC4-CoA  (mitochondrion)
   Genes: (MA-139-12) or (MA-326-201)

14. acetyl-CoA acyltransferase, EC 2.3.1.16
   CoA + 2 H+ + 3-Oxo-OPC4-CoA -> acyl-coa + OPC4-CoA  (mitochondrion)
   Genes: (MA-153-571) or (MA-189-293)

15. acyl-CoA oxidase, EC 1.3.3.6
   FAD + OPC8-CoA -> FADH2 + trans-2-Enoyl-OPC8-CoA  (cytoplasm)
   Genes: MA-112-17

16. enoyl-CoA hydratase, EC 4.2.1.17
   2 H+ + H2O + trans-2-Enoyl-OPC8-CoA -> (3S)-3-hydroxyacyl-CoA  (cytoplasm)
   Genes: MA-139-12

17. acetyl-CoA acyltransferase, EC 2.3.1.16
   CoA + 3-Oxo-OPC8-CoA -> acyl-coa + OPC6-CoA  (cytoplasm)
   Genes: (MA-072-257) or (MA-189-293)

18. acyl-CoA oxidase, EC 1.3.3.6
   FAD + OPC6-CoA <-> FADH2 + trans-2-Enoyl-OPC6-CoA  (peroxisome)
   Genes: MA-112-17

19. acyl-CoA oxidase, EC 1.3.3.6
   FAD + OPC4-CoA <-> FADH2 + trans-2-Enoyl-OPC4-CoA  (peroxisome)
   Genes: MA-112-17

Subsystem: Lipid Metabolism:alpha-Linolenic acid metabolism